A KEGG organism pathway
Organism: Rickettsia rickettsii Hauke (Prokaryotes > Bacteria > Alphaproteobacteria > Rickettsia)
Projected from a reference pathway through KEGG orthologs, so not all of it need apply to this organism.

Reaction sequence 1 (genes listed for only part of it)
(1) L-Glutamate => L-Glutamyl-tRNA(Glu). tRNA(Glu) + L-Glutamate + ATP <=> L-Glutamyl-tRNA(Glu) + Diphosphate + AMP (R05578, EC 6.1.1.17). Catalysed by glutamyl-tRNA synthetase: RPM_02505, gltX (RPM_05335).
(2) L-Glutamyl-tRNA(Glu) => (S)-4-Amino-5-oxopentanoate. Reaction R04109. No gene is listed for this step.
(3) (S)-4-Amino-5-oxopentanoate => 5-Aminolevulinate. Reaction R02272. No gene is listed for this step.
(4) 5-Aminolevulinate => Porphobilinogen. 2 5-Aminolevulinate <=> Porphobilinogen + 2 H2O (R00036, EC 4.2.1.24). Catalysed by porphobilinogen synthase: RPM_04435.
(5) Porphobilinogen => Hydroxymethylbilane. 4 Porphobilinogen + H2O <=> Hydroxymethylbilane + 4 Ammonia (R00084, EC 2.5.1.61). Catalysed by hydroxymethylbilane synthase: hemC (RPM_04230).
(6) Hydroxymethylbilane => Uroporphyrinogen III. Reaction R03165. No gene is listed for this step.
(7) Uroporphyrinogen III => Coproporphyrinogen III. Uroporphyrinogen III <=> Coproporphyrinogen III + 4 CO2 (R03197, EC 4.1.1.37). Catalysed by uroporphyrinogen decarboxylase: hemE (RPM_07550).
(8) Coproporphyrinogen III => Protoporphyrinogen IX. Coproporphyrinogen III + Oxygen <=> Protoporphyrinogen IX + 2 CO2 + 2 H2O (R03220, EC 1.3.3.3). Catalysed by coproporphyrinogen III oxidase: RPM_07525.
(9) Protoporphyrinogen IX => Protoporphyrin. Protoporphyrinogen IX + 3 Acceptor <=> Protoporphyrin + 3 Reduced acceptor (R12605, EC 1.3.99.-). Catalysed by protoporphyrinogen IX oxidase: RPM_07540.
(10) Protoporphyrin => Heme. Protoporphyrin + Fe2+ <=> Heme + 2 H+ (R00310, EC 4.98.1.1). Catalysed by protoporphyrin/coproporphyrin ferrochelatase: hemH (RPM_07545).

Further reactions
- Coproporphyrin III => Fe-coproporphyrin III. Fe-coproporphyrin III + 2 H+ <=> Coproporphyrin III + Fe2+ (R11329, EC 4.99.1.9). Catalysed by protoporphyrin/coproporphyrin ferrochelatase: hemH.
- Glycine => 5-Aminolevulinate. Succinyl-CoA + Glycine <=> 5-Aminolevulinate + CoA + CO2 (R00830, EC 2.3.1.37). Catalysed by 5-aminolevulinate synthase: RPM_07170.
- Uroporphyrinogen I => Coproporphyrinogen I. Uroporphyrinogen I <=> Coproporphyrinogen I + 4 CO2 (R04972, EC 4.1.1.37). Catalysed by uroporphyrinogen decarboxylase: hemE.
- Heme => Heme O. Heme + H2O + trans,trans-Farnesyl diphosphate <=> Heme O + Diphosphate (R07411, EC 2.5.1.141). Catalysed by heme o synthase: RPM_02625.
- Heme O => Heme A. Heme O + H2O + 2 Acceptor <=> Heme A + 2 Reduced acceptor (R07412, EC 1.17.99.9). Catalysed by heme a synthase: RPM_01920.

This pathway is Porphyrin metabolism - Rickettsia rickettsii Hauke.
KEGG pathway rrh00860
Class: Metabolism > Metabolism of cofactors and vitamins

Porphyrins are a group of chemical compounds with the backbone ring structure consisting of four linked pyrrole units. Metal complexes of porphyrins, as well as those of corrinoids with the one-carbon shorter ring structure, play important biological roles. They include iron-containing heme, magnesium-containing chlorophyll, nickel-containing coenzyme F430 and cobalt-containing cobamide (such as vitamin B12 coenzyme) as shown in this map.
